40041.89 (emmamglass/PATHGENN): Terpenoid backbone biosynthesis
Organism: Streptococcus equi subsp. zooepidemicus
13 reactions and 10 genes.
The model file names no subsystems; reactions are grouped by the subsystem or pathway that their identifiers have in BiGG, VMH, KEGG or MetaCyc, so a group may be only a fragment of its pathway.
Gene identifiers with a prefix, such as sth:STH1670, appear to be sequence matches in KEGG and can belong to other species.

1. (E)-4-hydroxy-3-methylbut-2-en-1-yl diphosphate reductase, EC 1.17.1.2
   1-Hydroxy-2-methyl-2-butenyl 4-diphosphate + NADH + H+ => H2O + NAD + DMAPP  (cytosol)
   Genes: sth:STH1670

2. Isopentenylpyrophosphate Isomerase, EC 5.3.3.2
   Isopentenyldiphosphate <=> DMAPP  (cytosol)
   Genes: ment:CS528_02650 or sez:Sez_1081

3. (2E,6E)-farnesyl diphosphate synthetase, EC 2.5.1.1
   Isopentenyldiphosphate + DMAPP => PPi + H+ + Geranyldiphosphate  (cytosol)
   Genes: sezo:SeseC_00747

4. (2E,6E)-farnesyl diphosphate synthase, EC 2.5.1.10
   Geranyldiphosphate + Isopentenyldiphosphate => Farnesyldiphosphate + PPi + H+  (cytosol)
   Genes: sezo:SeseC_00747

5. Trans,Trans-Farnesyl-Diphosphate:Isopentenyl-Diphosphate Farnesyltranstransferase, EC 2.5.1.29
   Isopentenyldiphosphate + Farnesyldiphosphate => Geranylgeranyl diphosphate + PPi + H+  (cytosol)
   Genes: sezo:SeseC_00747

6. (E)-4-hydroxy-3-methylbut-2-en-1-yl diphosphate reductase, EC 1.17.1.2
   NADPH + H+ + 1-Hydroxy-2-methyl-2-butenyl 4-diphosphate => H2O + NADP + Isopentenyldiphosphate  (cytosol)
   Genes: sth:STH1670

7. Di-Trans,Poly-Cis-Decaprenyl-Diphosphate:Isopentenyl-Diphosphate, EC 2.5.1.31
   trans,trans,cis-Geranylgeranyl diphosphate + 7 Isopentenyldiphosphate => 7 PPi + 7 H+ + Bactoprenyl diphosphate  (cytosol)
   Genes: sezo:SeseC_02401

8. 1-Deoxy-D-xylulose-5-phosphate isomeroreductase, EC 1.1.1.267
   2-C-methyl-D-erythritol4-phosphate + NADP <=> 1-deoxy-D-xylulose5-phosphate + NADPH + H+  (cytosol)
   Genes: psim:KR76_10670

9. Cdp-Me Kinase, EC 2.7.1.148
   4--cytidine5-diphospho-2-C-methyl-D-erythritol + ATP <=> 2-phospho-4--cytidine5-diphospho-2-C-methyl-D-erythritol + ADP + H+  (cytosol)
   Genes: sez:Sez_0102

10. Hydroxymethylglutaryl-Coa Reductase, EC 1.1.1.88
   Mevalonic acid + 2 NAD + CoA <=> HMG-CoA + 2 NADH + 2 H+  (cytosol)
   Genes: seq:SZO_08870

11. ATP:(R)-mevalonate 5-phosphotransferase, EC 2.7.1.36
   ATP + Mevalonic acid <=> 5-phosphomevalonate + ADP + H+  (cytosol)

12. Atp:(R)-5-Phosphomevalonate Phosphotransferase, EC 2.7.4.2
   5-phosphomevalonate + ATP + H+ <=> ADP + 5-diphosphomevalonate  (cytosol)
   Genes: sezo:SeseC_01425

13. Atp:(R)-5-Diphosphomevalonate Carboxy-Lyase (Adding Atp; Isopentenyl-Diphosphate-Forming), EC 4.1.1.33
   5-diphosphomevalonate + ATP => Isopentenyldiphosphate + ADP + Phosphate + CO2  (cytosol)
   Genes: sez:Sez_1083